De Novo Triacylglycerol Biosynthesis TG(18:1(9Z)/20:3(8Z,11Z,14Z)/22:2(13Z,16Z)) (SMP0066541, PW067551)

Organism: Mus musculus
Category: Metabolic

Description
A triglyceride (TG, triacylglycerol, TAG, or triacylglyceride) is an ester derived from glycerol and three fatty acids. Triglycerides are the main constituents of body fat in humans and other animals, as well as vegetable fat. They are also present in the blood to enable the bidirectional transference of adipose fat and blood glucose from the liver, and are a major component of human skin oils (Wikipedia). De novo biosynthesis of triglycerides is also known as the phosphatidic acid pathway, and it is mainly associated with the liver and adipose tissue. All membrane-localized enzymes are coloured dark green in the image. First, dihydroxyacetone phosphate (or glycerone phosphate) from glycolysis is used by the cytosolic enzyme glycerol-3-phosphate dehydrogenase [NAD(+)] to synthesize sn-glycerol 3-phosphate. Second, the mitochondrial outer membrane enzyme glycerol-3-phosphate acyltransferase esterifies an acyl-group to the sn-1 position of sn-glycerol 3-phosphate to form 1-acyl-sn-glycerol 3-phosphate (lysophosphatidic acid or LPA). The next three steps are localized to the endoplasmic reticulum membrane. The enzyme 1-acyl-sn-glycerol-3-phosphate acyltransferase converts LPA into phosphatidic acid (1,2-diacyl-sn-glycerol 3-phosphate) by esterifying an acyl-group to the sn-2 position of the glycerol backbone. Next, magnesium-dependent phosphatidate phosphatase catalyzes the conversion of phosphatidic acid into diacylglycerol. Last, the enzyme diacylglycerol O-acyltransferase synthesizes triacylglycerol from diacylglycerol and a fatty acyl-CoA.

Proteins
Diacylglycerol O-acyltransferase 1 (Dgat1, Q9Z2A7); Glycerol-3-phosphate acyltransferase 1, mitochondrial (Gpam, Q61586); Phosphatidate phosphatase LPIN1 (Lpin1, Q91ZP3); 1-acyl-sn-glycerol-3-phosphate acyltransferase beta (Agpat2, Q8K3K7); Glycerol-3-phosphate dehydrogenase [NAD(+)], cytoplasmic (Gpd1, P13707)

Metabolites
Coenzyme A; DG(18:1(9Z)/20:3(8Z,11Z,14Z)/0:0); Dihomo-gamma-Linolenoyl-CoA; Dihydroxyacetone phosphate; Docosadienoyl-CoA; Glycerol 3-phosphate; Hydrogen Ion; LPA(18:1(9Z)/0:0); NAD; NADH; Oleoyl-CoA; PA(18:1(9Z)/20:3(8Z,11Z,14Z)); Phosphate; TG(18:1(9Z)/20:3(8Z,11Z,14Z)/22:2(13Z,16Z)); Water

Reactions and transport
1. NADH + Dihydroxyacetone phosphate + Hydrogen Ion => NAD + Glycerol 3-phosphate; catalysed by Glycerol-3-phosphate dehydrogenase [NAD(+)], cytoplasmic (Gpd1)
2. Oleoyl-CoA + Glycerol 3-phosphate => Coenzyme A + LPA(18:1(9Z)/0:0); catalysed by Glycerol-3-phosphate acyltransferase 1, mitochondrial (Gpam)
3. Transport: LPA(18:1(9Z)/0:0) [Mitochondrial Outer Membrane] => LPA(18:1(9Z)/0:0) [Endoplasmic Reticulum Membrane]
4. LPA(18:1(9Z)/0:0) + Dihomo-gamma-Linolenoyl-CoA => Coenzyme A + PA(18:1(9Z)/20:3(8Z,11Z,14Z)); catalysed by 1-acyl-sn-glycerol-3-phosphate acyltransferase beta (Agpat2)
5. Water + PA(18:1(9Z)/20:3(8Z,11Z,14Z)) => DG(18:1(9Z)/20:3(8Z,11Z,14Z)/0:0) + Phosphate; catalysed by Phosphatidate phosphatase LPIN1 (Lpin1)
6. DG(18:1(9Z)/20:3(8Z,11Z,14Z)/0:0) + Docosadienoyl-CoA => Coenzyme A + TG(18:1(9Z)/20:3(8Z,11Z,14Z)/22:2(13Z,16Z)); catalysed by Diacylglycerol O-acyltransferase 1 (Dgat1)

Linked pathways
Glycolysis via Dihydroxyacetone phosphate